Pathway: Nucleotide metabolism - Candidatus Nitrososphaera evergladensis
KEGG pathway nev01232
Organism: Candidatus Nitrososphaera evergladensis (Prokaryotes > Archaea > Nitrososphaerota > Nitrososphaera)
Genes are placed on KEGG's reference pathway by orthology. The organism may not use every step.
Class: Pathway map

[Pyrimidine ribonucleotide biosynthesis, UMP => UDP/UTP,CDP/CTP (module M00052, complete in this genome)]
1) UMP <=> UDP. ATP + UMP <=> ADP + UDP (R00158, EC 2.7.4.22). Catalysed by uridylate kinase: NTE_01026.
2) UDP <=> UTP. ATP + UDP <=> ADP + UTP (R00156, EC 2.7.4.6). Catalysed by nucleoside-diphosphate kinase: NTE_01201.
3) UTP => CTP. ATP + UTP + Ammonia <=> ADP + Orthophosphate + CTP (R00571, EC 6.3.4.2). Catalysed by CTP synthase: NTE_01920. Alternatively: ATP + UTP + L-Glutamine + H2O <=> ADP + Orthophosphate + CTP + L-Glutamate (R00573, EC 6.3.4.2). Catalysed by CTP synthase: NTE_01920.
4) CTP <=> CDP. ATP + CDP <=> ADP + CTP (R00570, EC 2.7.4.6). Catalysed by nucleoside-diphosphate kinase: NTE_01201.

[Adenine ribonucleotide biosynthesis, IMP => ADP,ATP (module M00049, complete in this genome)]
1) IMP => N6-(1,2-Dicarboxyethyl)-AMP. GTP + IMP + L-Aspartate <=> GDP + Orthophosphate + N6-(1,2-Dicarboxyethyl)-AMP (R01135, EC 6.3.4.4). Catalysed by adenylosuccinate synthase: NTE_00656.
2) N6-(1,2-Dicarboxyethyl)-AMP => AMP. N6-(1,2-Dicarboxyethyl)-AMP <=> Fumarate + AMP (R01083, EC 4.3.2.2). Catalysed by adenylosuccinate lyase: NTE_02931.
3) AMP <=> ADP. ATP + AMP <=> 2 ADP (R00127, EC 2.7.4.3). Catalysed by adenylate kinase: NTE_02793; adenylate kinase: NTE_03303.
4) ADP <=> ATP. ATP + NDP <=> ADP + Nucleoside triphosphate (R00331, EC 2.7.4.6). Catalysed by nucleoside-diphosphate kinase: NTE_01201.

[Deoxyribonucleotide biosynthesis, ADP/GDP/CDP/UDP => dATP/dGTP/dCTP/dUTP (module M00053, partly present)]
1) ADP => dADP. dADP + Thioredoxin disulfide + H2O <=> Thioredoxin + ADP (R02017, EC 1.17.4.1). Catalysed by ribonucleoside-diphosphate reductase alpha chain: NTE_00110.
2) dADP <=> dATP. ATP + dADP <=> ADP + dATP (R01137, EC 2.7.4.6). Catalysed by nucleoside-diphosphate kinase: NTE_01201.
3) New starting compound: GDP => dGDP. dGDP + Thioredoxin disulfide + H2O <=> GDP + Thioredoxin (R02019, EC 1.17.4.1). Catalysed by ribonucleoside-diphosphate reductase alpha chain: NTE_00110.
4) dGDP <=> dGTP. ATP + dGDP <=> ADP + dGTP (R01857, EC 2.7.4.6). Catalysed by nucleoside-diphosphate kinase: NTE_01201.
5) New starting compound: CDP => dCDP. dCDP + Thioredoxin disulfide + H2O <=> Thioredoxin + CDP (R02024, EC 1.17.4.1). Catalysed by ribonucleoside-diphosphate reductase alpha chain: NTE_00110.
6) dCDP <=> dCTP. ATP + dCDP <=> ADP + dCTP (R02326, EC 2.7.4.6). Catalysed by nucleoside-diphosphate kinase: NTE_01201.
7) New starting compound: UDP <=> dUDP. dUDP + Thioredoxin disulfide + H2O <=> Thioredoxin + UDP (R02018, EC 1.17.4.1). Catalysed by ribonucleoside-diphosphate reductase alpha chain: NTE_00110.
8) dUDP <=> dUTP. ATP + dUDP <=> ADP + dUTP (R02331, EC 2.7.4.6). Catalysed by nucleoside-diphosphate kinase: NTE_01201.

[Guanine ribonucleotide biosynthesis, IMP => GDP,GTP (module M00050, partly present)]
1) IMP => Xanthosine 5'-phosphate. IMP + NAD+ + H2O <=> Xanthosine 5'-phosphate + NADH + H+ (R01130, EC 1.1.1.205). Catalysed by IMP dehydrogenase: NTE_03212.
2) Xanthosine 5'-phosphate => GMP. ATP + Xanthosine 5'-phosphate + Ammonia <=> AMP + Diphosphate + GMP (R01230, EC 6.3.5.2). Catalysed by GMP synthase (glutamine-hydrolysing): NTE_03220. Alternatively: ATP + Xanthosine 5'-phosphate + L-Glutamine + H2O <=> AMP + Diphosphate + GMP + L-Glutamate (R01231, EC 6.3.5.2). Catalysed by GMP synthase (glutamine-hydrolysing): NTE_03220.
3) GMP <=> GDP. Reaction R00332. No gene is listed for this step.
4) GDP <=> GTP. ATP + GDP <=> ADP + GTP (R00330, EC 2.7.4.6). Catalysed by nucleoside-diphosphate kinase: NTE_01201.

[Further reactions]
* dTMP => dTDP. ATP + dTMP <=> ADP + dTDP (R02094, EC 2.7.4.9). Catalysed by dTMP kinase: NTE_00051, NTE_00052, NTE_01028.
* dTDP <=> dTTP. ATP + dTDP <=> ADP + dTTP (R02093, EC 2.7.4.6). Catalysed by nucleoside-diphosphate kinase: NTE_01201.
* Adenine <=> AMP. AMP + Diphosphate <=> Adenine + 5-Phospho-alpha-D-ribose 1-diphosphate (R00190, EC 2.4.2.7). Catalysed by adenine phosphoribosyltransferase: NTE_00643.
* CMP <=> CDP. ATP + CMP <=> ADP + CDP (R00512, EC 2.7.4.25). Catalysed by CMP/dCMP kinase: NTE_02791.
* dCMP => dUMP. dCMP + H2O <=> dUMP + Ammonia (R01663, EC 3.5.4.12). Catalysed by dCMP deaminase: NTE_00439.
* dUMP => dUDP. ATP + dUMP <=> ADP + dUDP (R02098, EC 2.7.4.9). Catalysed by dTMP kinase: NTE_00051, NTE_00052, NTE_01028.
* dCMP <=> dCDP. ATP + dCMP <=> ADP + dCDP (R01665, EC 2.7.4.25). Catalysed by CMP/dCMP kinase: NTE_02791.
* ATP => dATP. ATP + Formate <=> dATP + CO2 + H2O (R11634, EC 1.1.98.6). Catalysed by ribonucleoside-triphosphate reductase (formate): NTE_00109.
* GTP => dGTP. GTP + Formate <=> dGTP + CO2 + H2O (R11633, EC 1.1.98.6). Catalysed by ribonucleoside-triphosphate reductase (formate): NTE_00109.
* UTP => dUTP. UTP + Formate <=> dUTP + CO2 + H2O (R11635, EC 1.1.98.6). Catalysed by ribonucleoside-triphosphate reductase (formate): NTE_00109.
* CTP => dCTP. CTP + Formate <=> dCTP + CO2 + H2O (R11636, EC 1.1.98.6). Catalysed by ribonucleoside-triphosphate reductase (formate): NTE_00109.
* XTP => Xanthosine 5'-phosphate. XTP + H2O <=> Xanthosine 5'-phosphate + Diphosphate (R02720, EC 3.6.1.66). Catalysed by XTP/dITP diphosphohydrolase: NTE_02756.
* dIDP <=> dITP. ATP + dIDP <=> ADP + dITP (R03530, EC 2.7.4.6). Catalysed by nucleoside-diphosphate kinase: NTE_01201.
* dITP => 2'-Deoxyinosine 5'-phosphate. dITP + H2O <=> 2'-Deoxyinosine 5'-phosphate + Diphosphate (R03531, EC 3.6.1.66). Catalysed by XTP/dITP diphosphohydrolase: NTE_02756.
* IDP <=> ITP. ATP + IDP <=> ADP + ITP (R00722, EC 2.7.4.6). Catalysed by nucleoside-diphosphate kinase: NTE_01201.
* dAMP <=> dADP. ATP + dAMP <=> ADP + dADP (R01547, EC 2.7.4.3). Catalysed by adenylate kinase: NTE_02793; adenylate kinase: NTE_03303.

[Modules complete in this genome]
* Adenine ribonucleotide biosynthesis, IMP => ADP,ATP (M00049)
* Pyrimidine ribonucleotide biosynthesis, UMP => UDP/UTP,CDP/CTP (M00052)
